Purine metabolism in an organism or community that the file does not name
Subsystem of SRR9206447.asm1 (Gibbons-Lab/2021_microbiome_course_data), a genome-scale metabolic model of an organism or community that the file does not name. It holds 10 reactions and 7 genes.
The model file names no subsystems; reactions are grouped by the subsystem or pathway that their identifiers have in BiGG, VMH, KEGG or MetaCyc, so a group may be only a fragment of its pathway.

- DGDP + H+ + Phosphoenolpyruvate → DGTP + Pyruvate in the cytosol. DGTP:pyruvate 2-O-phosphotransferase, cytosol (EC 2.7.1.40), encoded by k141_94_83.
- ATP + Reduced FMN → DATP + FMN C17H19N4O9P + H2O in the cytosol. ANTDR, encoded by k141_123_39.
- ADP + ATP + 4 H+ → P1,P3-Bis(5-adenosyl) triphosphate + Diphosphate in the cytosol. AP3S, encoded by k141_123_287.
- H2O + P1,P3-Bis(5-adenosyl) triphosphate → ADP + AMP + 5 H+ in the cytosol. TPHAP, no gene assigned.
- ATP + Deoxyguanosine → ADP + DGMP + H+ in the cytosol. Deoxyguanosine kinase (EC 2.7.1.113, 2.7.1.145, 2.7.1.74), encoded by k141_123_126.
- ATP + GTP + 6 H+ → AMP + PppGpp in the cytosol. GDPDPKE, encoded by k141_72_30.
- H2O + PppGpp → GTP + 7 H+ + Diphosphate in the cytosol. PPGPPDPE, encoded by k141_72_30.
- ATP + IDP ⇌ ADP + ITP in the cytosol. Nucleoside diphosphate kinase  ATPIDP (EC 2.7.4.6), encoded by k141_17_90 or k141_98_112.
- Reduced FMN + GTP → DGTP + FMN C17H19N4O9P + H2O in the cytosol. RNTR2_2, encoded by k141_123_39.
- DADP + H+ + Phosphoenolpyruvate → DATP + Pyruvate in the cytosol. DATP:pyruvate O2-phosphotransferase Purine metabolism EC:2.7.1.40, encoded by k141_94_83.

Genes: k141_94_83, k141_123_39, k141_123_287, k141_123_126, k141_72_30, k141_17_90, k141_98_112